Methionine Metabolism in an organism or community that the file does not name
Subsystem of SRR9222294.asm1 (Gibbons-Lab/2021_microbiome_course_data), a genome-scale metabolic model of an organism or community that the file does not name. It holds 18 reactions and 15 genes.
The model file names no subsystems; reactions are grouped by the subsystem or pathway that their identifiers have in BiGG, VMH, KEGG or MetaCyc, so a group may be only a fragment of its pathway.

reaction | equation | compartment | EC | gene rule | PMID
Acireductone dioxygenase | 1,2-Dihydroxy-5-(methylthio)pent-1-en-3-one + O2 -> 4-Methylthio-2-oxobutanoate + Formate + H+ | cytosol | 1.13.11.54 | - | -
Methionine transaminase | 4-Methylthio-2-oxobutanoate + L-Glutamate <-> 2-Oxoglutarate + H+ + L-Methionine | cytosol | 2.6.1.5, 2.6.1.57 | k79_145_121 | -
Methionine adenosyltransferase | ATP + H2O + L-Methionine -> S-Adenosyl-L-methionine + Phosphate + Diphosphate | cytosol | 2.5.1.6 | k79_130_37 or k79_62_33 or (k79_130_37 and k79_60_9) | -
Cytosine 5 methyltransferase | S-Adenosyl-L-methionine + Cytosine <-> 5-Methylcytosine + S-Adenosyl-L-homocysteine + H+ | cytosol | 2.1.1.37 | k79_80_2 | -
S-adenosylhomocysteine nucleosidase | S-Adenosyl-L-homocysteine + H2O -> Adenine + S-Ribosyl-L-homocysteine | cytosol | 3.2.2.9 | k79_18_50 | -
S-ribosylhomocysteine cleavage enzyme | S-Ribosyl-L-homocysteine -> 4,5-dihydroxy-2,3-pentanedione + L-Homocysteine | cytosol | 4.4.1.21 | k79_180_32 | -
4,5-dihydroxy-2,3-pentanedione cyclization (spontaneous) | 4,5-dihydroxy-2,3-pentanedione -> (2R,4S)-2-methyl-2,4-dihydroxydihydrofuran-3-one | cytosol | - | none (spontaneous) | -
(2R,4S)-2-methyl-2,3,3,4-tetrahydroxytetrahydrofuran synthesis (spontaneous) | H2O + (2R,4S)-2-methyl-2,4-dihydroxydihydrofuran-3-one -> (2R,4S)-2-methyl-2,3,3,4-tetrahydroxytetrahydrofuran | cytosol | - | none (spontaneous) | -
Adenosylhomocysteinase | S-Adenosyl-L-homocysteine + H2O <-> Adenosine + L-Homocysteine | cytosol | 3.3.1.1 | k79_18_50 | -
Cystathionine beta synthase | L-Homocysteine + L-Serine -> L-Cystathionine + H2O | cytosol | 4.2.1.22 | k79_73_43 | -
Cystathionine b-lyase | L-Cystathionine + H2O -> L-Homocysteine + Ammonium + Pyruvate | cytosol | 4.4.1.8 | k79_145_121 | -
Homocysteine S-methyltransferase | S-Adenosyl-L-methionine + L-Homocysteine -> S-Adenosyl-L-homocysteine + H+ + L-Methionine | cytosol | 2.1.1.10 | k79_59_13 | -
MS_1 | L-Homocysteine + 5 Methyltetrahydropteroyltri L glutamate C25H36N8O12 <-> Tetrahydropteroyltri L glutamate C24H34N8O12 + L-Methionine | cytosol | - | k79_107_13 | -
Methionine synthase | 5-Methyltetrahydrofolate + L-Homocysteine -> H+ + L-Methionine + 5,6,7,8-Tetrahydrofolate | cytosol | 2.1.1.13 | - | -
L-methionine-S-oxide reductase | L-Methionine Sulfoxide + Reduced thioredoxin -> H2O + L-Methionine + Oxidized thioredoxin | cytosol | 1.8.4.13, 1.8.4.14 | k79_130_44 or k79_164_119 or k79_184_9 or k79_79_62 or (k79_164_119 and k79_184_9) or (k79_164_119 and k79_79_62) or (k79_177_82 and k79_184_9) or (k79_177_82 and k79_79_62) | -
L-methionine-R-sulfoxide reductase | L-methionine-R-sulfoxide + Reduced thioredoxin -> H2O + L-Methionine + Oxidized thioredoxin | cytosol | 1.8.4.14 | k79_130_44 or k79_184_9 or k79_79_62 or (k79_130_44 and k79_184_9) or (k79_130_44 and k79_79_62) or (k79_164_119 and k79_184_9) or (k79_164_119 and k79_79_62) or (k79_177_82 and k79_184_9) or (k79_177_82 and k79_79_62) | -
Homoserine O trans acetylase | Acetyl-CoA + L-Homoserine -> O Acetyl L homoserine + CoA | cytosol | 2.3.1.31 | - | -
O acetylhomoserine  thiol  lyase | O Acetyl L homoserine + Methanethiol -> Acetate + H+ + L-Methionine | cytosol | 2.5.1.49 | k79_73_43 | -